Glycine, serine and threonine metabolism in an organism or community that the file does not name
Subsystem of SRR9275431.asm1 (Gibbons-Lab/2021_microbiome_course_data), a genome-scale metabolic model of an organism or community that the file does not name. It holds 7 reactions and 10 genes.
The model file names no subsystems; reactions are grouped by the subsystem or pathway that their identifiers have in BiGG, VMH, KEGG or MetaCyc, so a group may be only a fragment of its pathway.

reaction | equation | compartment | EC | gene rule | PMID
CHOLD3 | Choline + NADP+ → Betaine aldehyde + H+ + NADPH | cytosol | - | k141_70_29 | -
DABAAT | L-2,4-Diaminobutanoate + 2-Oxoglutarate + H+ → L-Aspartate 4-semialdehyde + L-Glutamate | cytosol | 2.6.1.76 | k141_70_39 | -
Glycine-cleavage complex | Glycine + H+ + Lipoylprotein S2X → S Aminomethyldihydrolipoylprotein CH6NS2X + CO2 | cytosol | 1.4.4.2 | k141_40_61 or (k141_16_33 and k141_40_61) or (k141_124_27 and k141_40_61 and k141_71_76) | -
2-Oxobutanoate dehydrogenase, cytosolic | 2-Oxobutanoate + CoA + NAD+ → CO2 + NADH + Propanoyl-CoA | cytosol | - | (k141_124_27 and k141_80_29) or (k141_23_2 and k141_80_29) | -
SERDA | L-Serine → 2-aminoprop-2-enoate + H2O + H+ | cytosol | - | k141_16_132 | -
APDH | 2-aminoprop-2-enoate + H2O + H+ → Ammonium + Pyruvate | cytosol | - | - | -
Serine racemase | L-Serine ⇌ D-Serine | cytosol | 5.1.1.10, 5.1.1.18 | k141_123_66 | -

Genes: k141_70_29, k141_70_39, k141_40_61, k141_16_33, k141_124_27, k141_71_76, k141_80_29, k141_23_2, k141_16_132, k141_123_66